Cardiolipin Biosynthesis CL(20:4(5Z,8Z,11Z,14Z)/18:2(9Z,12Z)/18:2(9Z,12Z)/18:1(9Z)) (SMP0704253)

Organism: Rattus norvegicus
Category: Metabolite Pathway / Metabolic
Propagated by homology from SMP02429

Summary:
Cardiolipin (CL) is an important component of the inner mitochondrial membrane where it constitutes about 20% of the total lipid composition. It is essential for the optimal function of numerous enzymes that are involved in mitochondrial energy metabolism (Wikipedia). Cardiolipin biosynthesis occurs mainly in the mitochondria, but there also exists an alternative synthesis route for CDP-diacylglycerol that takes place in the endoplasmic reticulum. This second route may supplement this pathway. All membrane-localized enzymes are coloured dark green in the image. First, dihydroxyacetone phosphate (or glycerone phosphate) from glycolysis is used by the cytosolic enzyme glycerol-3-phosphate dehydrogenase [NAD(+)] to synthesize sn-glycerol 3-phosphate. Second, the mitochondrial outer membrane enzyme glycerol-3-phosphate acyltransferase esterifies an acyl-group to the sn-1 position of sn-glycerol 3-phosphate to form 1-acyl-sn-glycerol 3-phosphate (lysophosphatidic acid or LPA). Third, the enzyme 1-acyl-sn-glycerol-3-phosphate acyltransferase converts LPA into phosphatidic acid (PA or 1,2-diacyl-sn-glycerol 3-phosphate) by esterifying an acyl-group to the sn-2 position of the glycerol backbone. PA is then transferred to the inner mitochondrial membrane to continue cardiolipin synthesis. Fourth, magnesium-dependent phosphatidate cytidylyltransferase catalyzes the conversion of PA into CDP-diacylglycerol. Fifth, CDP-diacylglycerol--glycerol-3-phosphate 3-phosphatidyltransferase synthesizes phosphatidylglycerophosphate (PGP). Sixth, phosphatidylglycerophosphatase and protein-tyrosine phosphatase dephosphorylates PGP to form phosphatidylglycerol (PG). Last, cardiolipin synthase catalyzes the synthesis of cardiolipin by transferring a phosphatidyl group from a second CDP-diacylglycerol to PG. It requires a divalent metal cation cofactor.

References:
PMID 15057822, PMID 22673903, PMID 15489334, PMID 15632090